Lysine biosynthesis in Clostridium beijerinckii (strain ATCC 51743 / NCIMB 8052)
Subsystem of Path2Models BMID000000141239, a genome-scale metabolic model of Clostridium beijerinckii (strain ATCC 51743 / NCIMB 8052). It holds 17 reactions and 37 genes.
The model assigns no subsystems; reactions are grouped by the KEGG pathway of their KEGG reaction, so a group may be only a fragment of its pathway. Arrows are two-way because the pipeline did not curate directions.

- ATP + L-aspartate(1-) ⇌ 4-phosphonato-L-aspartic acid(2-) + ADP in the intracellular. ATP:L-aspartate 4-phosphotransferase (EC 2.7.2.4), encoded by Cbei_1211 or Cbei_4207 or MetaCyc_GHL5_1283_MONOMER or MetaCyc_GHL5_4309_MONOMER.
- H(+) + 4-phosphonato-L-aspartic acid(2-) + NADPH ⇌ L-aspartate 4-semialdehyde + NADP(+) + phosphate in the intracellular. L-Aspartate-4-semialdehyde:NADP+ oxidoreductase (phosphorylating) (EC 1.2.1.11), encoded by Cbei_0518 or Cbei_1797 or MetaCyc_GHL5_583_MONOMER or MetaCyc_GHL5_1876_MONOMER.
- H(+) + NADH(2-) + L-aspartate 4-semialdehyde ⇌ L-homoserine zwitterion + NAD(+) in the intracellular. L-Homoserine:NAD+ oxidoreductase (EC 1.1.1.3), encoded by Cbei_1551.
- H(+) + L-aspartate 4-semialdehyde + NADPH ⇌ L-homoserine zwitterion + NADP(+) in the intracellular. L-homoserine:NADP+ oxidoreductase (EC 1.1.1.3), encoded by Cbei_1551 or MetaCyc_GHL5_1627_MONOMER.
- H(+) + NADPH + (S)-2,3-dihydrodipicolinate ⇌ (S)-2,3,4,5-tetrahydrodipicolinate(2-) + NADP(+) in the intracellular. 2,3,4,5-Tetrahydrodipicolinate:NADP+ oxidoreductase (EC 1.3.1.26), encoded by Cbei_1795 or Cbei_2934.
- H(+) + NADH(2-) + (S)-2,3-dihydrodipicolinate ⇌ (S)-2,3,4,5-tetrahydrodipicolinate(2-) + NAD(+) in the intracellular. 2,3,4,5-Tetrahydrodipicolinate:NAD+ oxidoreductase (EC 1.3.1.26), encoded by Cbei_1795 or Cbei_2934.
- H2O + L-saccharopine + NAD(+) ⇌ H(+) + NADH(2-) + 2-oxoglutarate + L-lysinium(1+) in the intracellular. N6-(L-1,3-Dicarboxypropyl)-L-lysine:NAD+ oxidoreductase (L-lysine-forming) (EC 1.5.1.7), encoded by Cbei_4409.
- L-2-succinylamino-6-oxoheptanedioate(3-) + L-glutamate ⇌ N-(3-carboxylatopropionyl)-LL-2,6-diaminopimelate(2-) + 2-oxoglutarate in the intracellular. N-Succinyl-L-2,6-diaminoheptanedioate:2-oxoglutarate amino-transferase (EC 2.6.1.17), encoded by Cbei_4520.
- H2O + 2-oxoglutarate + acetyl-CoA(4-) ⇌ H(+) + (2R)-homocitrate + CoA in the intracellular. acetyl-CoA:2-oxoglutarate C-acetyltransferase (thioester-hydrolysing, carboxymethyl forming) (EC 2.3.3.14, 4.1.3.21), encoded by Cbei_0069 or Cbei_2012 or MetaCyc_GHL5_2100_MONOMER.
- H2O + but-1-ene-1,2,4-tricarboxylate ⇌ (2R)-homocitrate in the intracellular. 2-Hydroxybutane-1,2,4-tricarboxylate hydro-lyase (EC 4.2.1.114, 4.2.1.36, 4.2.1.79), encoded by Cbei_0070.
- H(+) + meso-2,6-diaminopimelic acid dizwitterion ⇌ CO(2) + L-lysinium(1+) in the intracellular. meso-2,6-diaminoheptanedioate carboxy-lyase (L-lysine-forming) (EC 4.1.1.20), encoded by Cbei_4787 or MetaCyc_GHL5_4889_MONOMER.
- H2O + (S)-2,3,4,5-tetrahydrodipicolinate(2-) + succinyl-CoA(5-) ⇌ CoA + L-2-succinylamino-6-oxoheptanedioate(3-) in the intracellular. Succinyl-CoA:2,3,4,5-tetrahydropyridine-2,6-dicarboxylate N-succinyltransferase (EC 2.3.1.117), encoded by Cbei_1791.
- H(+) + H2O + (S)-2,3,4,5-tetrahydrodipicolinate(2-) ⇌ (S)-2-amino-6-oxopimelate in the intracellular. R04336 (EC 3.5.99.-), no gene assigned.
- pyruvate + L-aspartate 4-semialdehyde ⇌ H(+) + H2O + (4S)-4-hydroxy-2,3,4,5-tetrahydro-(2S)-dipicolinate in the intracellular. L-aspartate-4-semialdehyde hydro-lyase [adding pyruvate and cyclizing; (2S,4S)-4-hydroxy-2,3,4,5-tetrahydrodipicolinate-forming] (EC 4.3.3.-, 4.3.3.7), encoded by Cbei_1796 or Cbei_4128 or Cbei_4776 or Cbei_5037 or MetaCyc_GHL5_1875_MONOMER or MetaCyc_GHL5_4230_MONOMER or MetaCyc_GHL5_4878_MONOMER or MetaCyc_GHL5_5162_MONOMER.
- H(+) + UDP-N-acetylmuramoyl-L-alanyl-D-glutamyl-6-carboxy-L-lysyl-D-alanyl-D-alanine + ADP + phosphate ⇌ UDP-N-acetylmuramoyl-L-alanyl-D-gamma-glutamyl-meso-2,6-diaminoheptanedioate(4-) + ATP + D-alanyl-D-alanine in the intracellular. UDP-N-acetylmuramoyl-L-alanyl-D-glutamyl-meso-2,6-diaminoheptanedioate:D-alanyl-D-alanine ligase(ADP-forming) (EC 6.3.2.10, 6.3.2.15), encoded by Cbei_1581 or MetaCyc_GHL5_1657_MONOMER.
- H(+) + UDP-N-acetylmuramoyl-L-alanyl-D-gamma-glutamyl-meso-2,6-diaminoheptanedioate(4-) + ADP + phosphate ⇌ ATP + meso-2,6-diaminopimelic acid dizwitterion + UDP-N-acetylmuramoyl-L-alanyl-D-glutamate(4-) in the intracellular. UDP-N-acetylmuramoyl-L-alanyl-D-glutamate:(L)-meso-2,6-diaminoheptanedioate gamma-ligase (ADP-forming) (EC 6.3.2.13), encoded by Cbei_1308 or Cbei_1580 or MetaCyc_GHL5_1380_MONOMER or MetaCyc_GHL5_1656_MONOMER.
- (2S,6S)-2,6-diaminopimelic acid dizwitterion ⇌ meso-2,6-diaminopimelic acid dizwitterion in the intracellular. LL-2,6-Diaminoheptanedioate 2-epimerase (EC 5.1.1.7), encoded by Cbei_1600 or MetaCyc_GHL5_1676_MONOMER.